Cardiolipin Biosynthesis CL(14:0/16:0/18:1(11Z)/20:4(8Z,11Z,14Z,17Z)) (SMP0096575, PW097598)

Organism: Drosophila melanogaster
Category: Metabolic

Summary
Cardiolipin (CL) is an important component of the inner mitochondrial membrane where it constitutes about 20% of the total lipid composition. It is essential for the optimal function of numerous enzymes that are involved in mitochondrial energy metabolism (Wikipedia). Cardiolipin biosynthesis occurs mainly in the mitochondria, but there also exists an alternative synthesis route for CDP-diacylglycerol that takes place in the endoplasmic reticulum. This second route may supplement this pathway. All membrane-localized enzymes are coloured dark green in the image. First, dihydroxyacetone phosphate (or glycerone phosphate) from glycolysis is used by the cytosolic enzyme glycerol-3-phosphate dehydrogenase [NAD(+)] to synthesize sn-glycerol 3-phosphate. Second, the mitochondrial outer membrane enzyme glycerol-3-phosphate acyltransferase esterifies an acyl-group to the sn-1 position of sn-glycerol 3-phosphate to form 1-acyl-sn-glycerol 3-phosphate (lysophosphatidic acid or LPA). Third, the enzyme 1-acyl-sn-glycerol-3-phosphate acyltransferase converts LPA into phosphatidic acid (PA or 1,2-diacyl-sn-glycerol 3-phosphate) by esterifying an acyl-group to the sn-2 position of the glycerol backbone. PA is then transferred to the inner mitochondrial membrane to continue cardiolipin synthesis. Fourth, magnesium-dependent phosphatidate cytidylyltransferase catalyzes the conversion of PA into CDP-diacylglycerol. Fifth, CDP-diacylglycerol--glycerol-3-phosphate 3-phosphatidyltransferase synthesizes phosphatidylglycerophosphate (PGP). Sixth, phosphatidylglycerophosphatase and protein-tyrosine phosphatase dephosphorylates PGP to form phosphatidylglycerol (PG). Last, cardiolipin synthase catalyzes the synthesis of cardiolipin by transferring a phosphatidyl group from a second CDP-diacylglycerol to PG. It requires a divalent metal cation cofactor.

Proteins
Phosphatidate cytidylyltransferase (CdsA-RA, B6IDT4); BcDNA.GH07066 (mino, Q9Y137); 1-acyl-sn-glycerol-3-phosphate acyltransferase (Agpat1, Q9VYJ4); Glycerol-3-phosphate dehydrogenase [NAD(+)], cytoplasmic (Gpdh, Q9VML0); CDP-diacylglycerol--glycerol-3-phosphate 3-phosphatidyltransferase (PL D, Q9VE36); Phosphatidylglycerophosphatase and protein-tyrosine phosphatase 1 (PTPMT1, Q9VCI6); Probable cardiolipin synthase (CMP-forming) (CLS, Q9VBN4)

Metabolites
CDP-DG(14:0/16:0); CDP-DG(18:1(11Z)/20:4(8Z,11Z,14Z,17Z)); CL(14:0/16:0/18:1(11Z)/20:4(8Z,11Z,14Z,17Z)); Coenzyme A; Cytidine monophosphate; Cytidine triphosphate; Dihydroxyacetone phosphate; Glycerol 3-phosphate; Hydrogen Ion; LPA(14:0/0:0); NAD; NADH; PA(14:0/16:0); PG(14:0/16:0); PGP(14:0/16:0); Palmityl-CoA; Phosphate; Pyrophosphate; Tetradecanoyl-CoA; Water

Reactions
1. NADH + Dihydroxyacetone phosphate + Hydrogen Ion => NAD + Glycerol 3-phosphate; enzyme: Glycerol-3-phosphate dehydrogenase [NAD(+)], cytoplasmic (Gpdh)
2. Tetradecanoyl-CoA + Glycerol 3-phosphate => Coenzyme A + LPA(14:0/0:0); enzyme: BcDNA.GH07066 (mino)
3. Palmityl-CoA + LPA(14:0/0:0) => Coenzyme A + PA(14:0/16:0); enzyme: 1-acyl-sn-glycerol-3-phosphate acyltransferase (Agpat1)
4. Transport: PA(14:0/16:0) [Mitochondrial Outer Membrane] => PA(14:0/16:0) [Mitochondrial Inner Membrane]
5. Cytidine triphosphate + PA(14:0/16:0) => CDP-DG(14:0/16:0) + Pyrophosphate; enzyme: Phosphatidate cytidylyltransferase (CdsA-RA); EC 2.7.7.41
6. CDP-DG(14:0/16:0) + Glycerol 3-phosphate => PGP(14:0/16:0) + Cytidine monophosphate; enzyme: CDP-diacylglycerol--glycerol-3-phosphate 3-phosphatidyltransferase (PL D); EC 2.7.8.5
7. PGP(14:0/16:0) + Water => PG(14:0/16:0) + Phosphate; enzyme: Phosphatidylglycerophosphatase and protein-tyrosine phosphatase 1 (PTPMT1)
8. CDP-DG(18:1(11Z)/20:4(8Z,11Z,14Z,17Z)) + PG(14:0/16:0) => Cytidine monophosphate + CL(14:0/16:0/18:1(11Z)/20:4(8Z,11Z,14Z,17Z)); enzyme: Probable cardiolipin synthase (CMP-forming) (CLS)

Linked pathways
Glycolysis via Dihydroxyacetone phosphate

References
PMID 21676256, PMID 22409430